A KEGG organism pathway
Organism: Paraburkholderia sprentiae (Prokaryotes > Bacteria > Betaproteobacteria > Paraburkholderia) (part 2 of 3)
Derived from the reference map by orthology, which does not show that the pathway is active here.

Further reactions:
5,10-Methenyltetrahydrofolate <=> 5,10-Methylenetetrahydrofolate. 5,10-Methylenetetrahydrofolate + NADP+ <=> 5,10-Methenyltetrahydrofolate + NADPH (R01220, EC 1.5.1.5). Catalysed by methylenetetrahydrofolate dehydrogenase (NADP+) / methenyltetrahydrofolate cyclohydrolase: folD.
5,10-Methylenetetrahydrofolate <=> 5-Methyltetrahydrofolate. 5-Methyltetrahydrofolate + NAD+ <=> 5,10-Methylenetetrahydrofolate + NADH + H+ (R07168, EC 1.5.1.54). Catalysed by methylenetetrahydrofolate reductase (NADH): metF (BJG93_13570).
Fumarate <=> Succinate. Fumarate + Coenzyme M + Coenzyme B <=> Succinate + Coenzyme M 7-mercaptoheptanoylthreonine-phosphate heterodisulfide (R10660, EC 1.3.4.1). Catalysed by fumarate reductase (CoM/CoB) subunit A: BJG93_06520.
Naphthalene <=> cis-1,2-Dihydronaphthalene-1,2-diol. Naphthalene + Oxygen + NADH + H+ <=> cis-1,2-Dihydronaphthalene-1,2-diol + NAD+ (R02968, EC 1.14.12.12). Catalysed by naphthalene 1,2-dioxygenase ferredoxin component: BJG93_04745.
Nicotinate <=> 6-Hydroxynicotinate. Nicotinate + H2O + 2 Ferricytochrome <=> 6-Hydroxynicotinate + 2 Ferrocytochrome + 2 H+ (R09473, EC 1.17.2.1). Catalysed by nicotinate dehydrogenase subunit A: BJG93_19840, BJG93_23420, BJG93_25170; nicotinate dehydrogenase subunit B: BJG93_19845, BJG93_23425, BJG93_25165.
Maleic acid <=> Fumarate (R01087, EC 5.2.1.1). Catalysed by maleate isomerase: BJG93_20140, eutA (BJG93_22520), BJG93_29590.
(2R)-3-Sulfolactate <=> 3-Sulfopyruvate. (2R)-3-Sulfolactate + NAD+ <=> 3-Sulfopyruvate + NADH + H+ (R07136, EC 1.1.1.37). Catalysed by malate dehydrogenase: BJG93_21080.
D-Galactonate <=> 2-Dehydro-3-deoxy-D-galactonate. D-Galactonate <=> 2-Dehydro-3-deoxy-D-galactonate + H2O (R03033, EC 4.2.1.6). Catalysed by galactonate dehydratase: dgoD (BJG93_15760).
L-Aspartate <=> 4-Phospho-L-aspartate. ATP + L-Aspartate <=> ADP + 4-Phospho-L-aspartate (R00480, EC 2.7.2.4). Catalysed by aspartate kinase: BJG93_03300.
4-Phospho-L-aspartate <=> L-Aspartate 4-semialdehyde. L-Aspartate 4-semialdehyde + Orthophosphate + NADP+ <=> 4-Phospho-L-aspartate + NADPH + H+ (R02291, EC 1.2.1.11). Catalysed by aspartate-semialdehyde dehydrogenase: asd (BJG93_21020).
2-Hydroxycyclohexane-1-carbonyl-CoA <=> 2-Oxocyclohexane-1-carbonyl-CoA. 2-Hydroxycyclohexane-1-carbonyl-CoA + NAD+ <=> 2-Oxocyclohexane-1-carbonyl-CoA + NADH + H+ (R05582, EC 1.1.1.-). Catalysed by 2-hydroxycyclohexanecarboxyl-CoA dehydrogenase: BJG93_29075.
2-Oxocyclohexane-1-carbonyl-CoA <=> Pimeloyl-CoA. 2-Oxocyclohexane-1-carbonyl-CoA + H2O <=> Pimeloyl-CoA (R05592, EC 3.1.2.-). Catalysed by 2-ketocyclohexanecarboxyl-CoA hydrolase: BJG93_29070.
Glycerone <=> Glycerone phosphate. ATP + Glycerone <=> ADP + Glycerone phosphate (R01011, EC 2.7.1.29). Catalysed by triose/dihydroxyacetone kinase / FAD-AMP lyase (cyclizing): dhaK (BJG93_20355).
(S)-Malate <=> Pyruvate + CO2. (S)-Malate + NADP+ <=> Pyruvate + CO2 + NADPH + H+ (R00216, EC 1.1.1.40). Catalysed by malate dehydrogenase (oxaloacetate-decarboxylating)(NADP+): BJG93_13820, BJG93_15345.
Benzaldehyde <=> Benzoate. Benzaldehyde + NAD+ + H2O <=> Benzoate + NADH + H+ (R01419, EC 1.2.1.28). Catalysed by benzaldehyde dehydrogenase (NAD): BJG93_33870.
Phthalate <=> cis-4,5-Dihydroxycyclohexa-1(6),2-diene-1,2-dicarboxylate. Phthalate + Oxygen + NADH + H+ <=> cis-4,5-Dihydroxycyclohexa-1(6),2-diene-1,2-dicarboxylate + NAD+ (R03630, EC 1.14.12.7). Catalysed by phthalate 4,5-dioxygenase: BJG93_04590.
4,5-Dihydroxyphthalate <=> 3,4-Dihydroxybenzoate. 4,5-Dihydroxyphthalate <=> 3,4-Dihydroxybenzoate + CO2 (R01635, EC 4.1.1.55). Catalysed by 4,5-dihydroxyphthalate decarboxylase: BJG93_04710, BJG93_19260, BJG93_19295.
Methanol <=> Formaldehyde. Methanol + 2 Ferricytochrome cL <=> Formaldehyde + 2 Ferrocytochrome cL + 2 H+ (R01146, EC 1.1.2.10). Catalysed by lanthanide-dependent methanol dehydrogenase: BJG93_19370.
Thiosulfate <=> Sulfate. Thiosulfate + 5 H2O + 8 Ferricytochrome c <=> 2 Sulfate + 8 Ferrocytochrome c + 10 H+ (R10151). Catalysed by sulfane dehydrogenase subunit SoxC: soxC (BJG93_30550); S-disulfanyl-L-cysteine oxidoreductase SoxD: BJG93_30545.
Salicylate <=> 2,5-Dihydroxybenzoate. Salicylate + NADH + Oxygen + H+ <=> 2,5-Dihydroxybenzoate + NAD+ + H2O (R07709, EC 1.14.13.172). Catalysed by naphthalene 1,2-dioxygenase ferredoxin component: BJG93_04745.
Salicylate <=> 2,5-Dihydroxybenzoate. Salicylate + NADPH + Oxygen + H+ <=> 2,5-Dihydroxybenzoate + NADP+ + H2O (R07710, EC 1.14.13.172). Catalysed by naphthalene 1,2-dioxygenase ferredoxin component: BJG93_04745.
Acetaldehyde <=> Acetate. Acetaldehyde + NAD+ + H2O <=> Acetate + NADH + H+ (R00710, EC 1.2.1.3). Catalysed by aldehyde dehydrogenase (NAD+): BJG93_08780, BJG93_18705, BJG93_28860, BJG93_33745.
Acetylene <=> Ethylene. Acetylene + Reduced ferredoxin + 2 H+ + ATP + H2O <=> Ethylene + Oxidized ferredoxin + ADP + Orthophosphate (R05496, EC 1.18.6.1). Catalysed by nitrogenase molybdenum-iron protein alpha chain: nifD (BJG93_27875), nifD (BJG93_36730); nitrogenase iron protein NifH: nifH (BJG93_27880), nifH (BJG93_36725); nitrogenase molybdenum-iron protein beta chain: nifK (BJG93_27870), nifK (BJG93_36735).
Glycolate <=> Glyoxylate. Glycolate + NADP+ <=> Glyoxylate + NADPH + H+ (R00465, EC 1.1.1.79). Catalysed by glyoxylate/hydroxypyruvate/2-ketogluconate reductase: BJG93_01535, BJG93_03990; glyoxylate/hydroxypyruvate reductase: BJG93_11655, BJG93_28845.
Glycolate <=> Glyoxylate. Glycolate + Oxygen <=> Glyoxylate + Hydrogen peroxide (R00475, EC 1.1.3.15). Catalysed by glycolate dehydrogenase FAD-linked subunit: BJG93_10455; glycolate dehydrogenase FAD-binding subunit: glcE (BJG93_10460); glycolate dehydrogenase iron-sulfur subunit: glcF (BJG93_10465).
Glycolate <=> Glyoxylate. Glycolate + Acceptor <=> Glyoxylate + Reduced acceptor (R00476, EC 1.1.99.14). Catalysed by glycolate dehydrogenase FAD-linked subunit: BJG93_10455; glycolate dehydrogenase FAD-binding subunit: glcE; glycolate dehydrogenase iron-sulfur subunit: glcF.
Fumarate + Acetoacetate <=> 4-Fumarylacetoacetate. Acetoacetate + Fumarate <=> 4-Fumarylacetoacetate + H2O (R01364, EC 3.7.1.2). Catalysed by fumarylacetoacetase: fahA (BJG93_23960); fumarylacetoacetate (FAA) hydrolase: BJG93_11505.
(S)-Malate <=> Glyoxylate. (S)-Malate + CoA <=> Acetyl-CoA + H2O + Glyoxylate (R00472, EC 2.3.3.9). Catalysed by malate synthase: aceB (BJG93_03415), BJG93_04940.
Pyruvate <=> Phosphoenolpyruvate. ATP + Pyruvate <=> ADP + Phosphoenolpyruvate (R00200, EC 2.7.1.40). Catalysed by pyruvate kinase: pyk (BJG93_15940).
Phosphoenolpyruvate <=> 3-Phosphonopyruvate (R00661, EC 5.4.2.9). Catalysed by phosphoenolpyruvate phosphomutase: aepX (BJG93_18660).
3-Phosphonopyruvate <=> Phosphonoacetaldehyde. 3-Phosphonopyruvate <=> Phosphonoacetaldehyde + CO2 (R04053, EC 4.1.1.82). Catalysed by phosphonopyruvate decarboxylase: aepY (BJG93_18655).
Phosphonoacetaldehyde <=> Phosphonoacetate. Phosphonoacetaldehyde + NAD+ + H2O <=> Phosphonoacetate + NADH + H+ (R04251, EC 1.2.1.-). Catalysed by phosphonoacetaldehyde dehydrogenase: phnY (BJG93_17430).
Phosphonoacetate <=> Acetate. Phosphonoacetate + H2O <=> Acetate + Orthophosphate (R00318, EC 3.11.1.2). Catalysed by phosphonoacetate hydrolase: phnA (BJG93_17435).
Phosphoenolpyruvate <=> Enolpyruvoyl-2-diphospho-5'-guanosine. Phosphoenolpyruvate + GTP <=> Enolpyruvoyl-2-diphospho-5'-guanosine + Diphosphate (R12646, EC 2.7.7.105). Catalysed by 2-phospho-L-lactate/phosphoenolpyruvate guanylyltransferase: cofC.
Enolpyruvoyl-2-diphospho-5'-guanosine + 7,8-Didemethyl-8-hydroxy-5-deazariboflavin <=> Dehydro coenzyme F420-0. Enolpyruvoyl-2-diphospho-5'-guanosine + 7,8-Didemethyl-8-hydroxy-5-deazariboflavin <=> GMP + Dehydro coenzyme F420-0 (R12648, EC 2.7.8.28). Catalysed by LPPG:FO 2-phospho-L-lactate transferase: cofD.
Pyruvate <=> Acetyl-CoA. Pyruvate + CoA + NAD+ <=> Acetyl-CoA + CO2 + NADH + H+ (R00209, EC 1.2.1.104). Catalysed by pyruvate dehydrogenase E1 component: aceE (BJG93_02870); dihydrolipoyl dehydrogenase: lpdA (BJG93_02880), lpdA (BJG93_06795); pyruvate dehydrogenase E2 component (dihydrolipoyllysine-residue acetyltransferase): aceF (BJG93_02875), BJG93_29240.
Pyruvate + Succinate semialdehyde <=> 2,4-Dihydroxyhept-2-enedioate. Succinate semialdehyde + Pyruvate <=> 2,4-Dihydroxyhept-2-enedioate (R01647, EC 4.1.2.52). Catalysed by 4-hydroxy-2-oxoheptanedioate aldolase: BJG93_19270.
Succinate semialdehyde <=> Succinate. Succinate semialdehyde + NAD+ + H2O <=> Succinate + NADH + H+ (R00713, EC 1.2.1.16). Catalysed by succinate-semialdehyde dehydrogenase / glutarate-semialdehyde dehydrogenase: BJG93_04240, BJG93_27640, BJG93_28835, gabD.
Succinate semialdehyde <=> Succinate. Succinate semialdehyde + NADP+ + H2O <=> Succinate + NADPH + H+ (R00714, EC 1.2.1.16, 1.2.1.79). Catalysed by succinate-semialdehyde dehydrogenase / glutarate-semialdehyde dehydrogenase: BJG93_04240, BJG93_27640, BJG93_28835, gabD.
(S)-3-Hydroxybutanoyl-CoA <=> Acetoacetyl-CoA. (S)-3-Hydroxybutanoyl-CoA + NADP+ <=> Acetoacetyl-CoA + NADPH + H+ (R01976, EC 1.1.1.157). Catalysed by 3-hydroxybutyryl-CoA dehydrogenase: BJG93_07735, BJG93_21140.
4-Methylcatechol <=> 3-Methyl-cis,cis-hexadienedioate. 4-Methylcatechol + Oxygen <=> 3-Methyl-cis,cis-hexadienedioate (R05299, EC 1.13.11.1). Catalysed by catechol 1,2-dioxygenase: catA.
3-Methyl-cis,cis-hexadienedioate <=> 3-Methylmuconolactone (R09229, EC 5.5.1.1). Catalysed by muconate cycloisomerase: BJG93_00445, BJG93_34195.
Oxaloacetate <=> Phosphoenolpyruvate. GTP + Oxaloacetate <=> GDP + Phosphoenolpyruvate + CO2 (R00431, EC 4.1.1.32). Catalysed by phosphoenolpyruvate carboxykinase (GTP): BJG93_12435.
Oxaloacetate <=> Phosphoenolpyruvate. ITP + Oxaloacetate <=> IDP + Phosphoenolpyruvate + CO2 (R00726, EC 4.1.1.32). Catalysed by phosphoenolpyruvate carboxykinase (GTP): BJG93_12435.
L-Glutamate <=> L-Glutamine. 2 L-Glutamate + NADP+ <=> L-Glutamine + 2-Oxoglutarate + NADPH + H+ (R00114, EC 1.4.1.13). Catalysed by glutamate synthase (NADPH) large chain: BJG93_14270; glutamate synthase (NADPH) small chain: BJG93_14275.
L-Glutamate <=> 2-Oxoglutarate. L-Glutamate + NAD+ + H2O <=> 2-Oxoglutarate + Ammonia + NADH + H+ (R00243, EC 1.4.1.2, 1.4.1.3). Catalysed by glutamate dehydrogenase (NAD(P)+): BJG93_15490; glutamate dehydrogenase: BJG93_23885.
2-Oxoglutarate <=> Succinyl-CoA. 2-Oxoglutarate + CoA + NAD+ <=> Succinyl-CoA + CO2 + NADH + H+ (R08549, EC 1.2.1.105). Catalysed by 2-oxoglutarate dehydrogenase E1 component: BJG93_06805; dihydrolipoyl dehydrogenase: lpdA; 2-oxoglutarate dehydrogenase E2 component (dihydrolipoamide succinyltransferase): odhB (BJG93_06800).
4-Aminobutanoate <=> Succinate semialdehyde. 4-Aminobutanoate + 2-Oxoglutarate <=> Succinate semialdehyde + L-Glutamate (R01648, EC 2.6.1.19). Catalysed by 4-aminobutyrate aminotransferase: gabT (BJG93_33765).
L-Glutamate <=> L-Glutamyl-tRNA(Glu). tRNA(Glu) + L-Glutamate + ATP <=> L-Glutamyl-tRNA(Glu) + Diphosphate + AMP (R05578, EC 6.1.1.17). Catalysed by glutamyl-tRNA synthetase: gltX (BJG93_03370).
L-Glutamyl-tRNA(Glu) <=> (S)-4-Amino-5-oxopentanoate. L-Glutamyl-tRNA(Glu) + NADPH + H+ <=> (S)-4-Amino-5-oxopentanoate + tRNA(Glu) + NADP+ (R04109, EC 1.2.1.70). Catalysed by glutamyl-tRNA reductase: hemA (BJG93_14610).
(S)-4-Amino-5-oxopentanoate <=> 5-Aminolevulinate. 5-Aminolevulinate <=> (S)-4-Amino-5-oxopentanoate (R02272, EC 5.4.3.8). Catalysed by glutamate-1-semialdehyde 2,1-aminomutase: hemL (BJG93_00505).
5-Aminolevulinate <=> Porphobilinogen. 2 5-Aminolevulinate <=> Porphobilinogen + 2 H2O (R00036, EC 4.2.1.24). Catalysed by porphobilinogen synthase: hemB (BJG93_14165).
Porphobilinogen <=> Hydroxymethylbilane. 4 Porphobilinogen + H2O <=> Hydroxymethylbilane + 4 Ammonia (R00084, EC 2.5.1.61). Catalysed by hydroxymethylbilane synthase: hemC (BJG93_08865).
Hydroxymethylbilane <=> Uroporphyrinogen III. Hydroxymethylbilane <=> Uroporphyrinogen III + H2O (R03165, EC 4.2.1.75). Catalysed by uroporphyrinogen III methyltransferase / synthase: hemDX (BJG93_08860).
Uroporphyrinogen III <=> Precorrin 2. 2 S-Adenosyl-L-methionine + Uroporphyrinogen III <=> 2 S-Adenosyl-L-homocysteine + Precorrin 2 (R03194, EC 2.1.1.107). Catalysed by uroporphyrin-III C-methyltransferase: cobA (BJG93_04915), cobA (BJG93_09245), cobA (BJG93_27180); uroporphyrinogen III methyltransferase / synthase: hemDX.
Isocitrate <=> Glyoxylate. Isocitrate <=> Succinate + Glyoxylate (R00479, EC 4.1.3.1). Catalysed by isocitrate/methylisocitrate lyase: aceA.
3-Phospho-D-glycerate <=> 3-Phosphonooxypyruvate. 3-Phospho-D-glycerate + NAD+ <=> 3-Phosphonooxypyruvate + NADH + H+ (R01513, EC 1.1.1.95). Catalysed by D-3-phosphoglycerate dehydrogenase / 2-oxoglutarate reductase: BJG93_12440.
Glycerone phosphate <=> Methylglyoxal. Glycerone phosphate <=> Methylglyoxal + Orthophosphate (R01016, EC 4.2.3.3). Catalysed by methylglyoxal synthase: BJG93_08075.
D-Fructose 6-phosphate <=> D-Erythrose 4-phosphate. D-Fructose 6-phosphate + Orthophosphate <=> Acetyl phosphate + D-Erythrose 4-phosphate + H2O (R00761, EC 4.1.2.22). Catalysed by xylulose-5-phosphate/fructose-6-phosphate phosphoketolase: BJG93_06565, BJG93_26665.
D-Ribose 5-phosphate <=> 5-Phospho-alpha-D-ribose 1-diphosphate. ATP + D-Ribose 5-phosphate <=> AMP + 5-Phospho-alpha-D-ribose 1-diphosphate (R01049, EC 2.7.6.1). Catalysed by ribose-phosphate pyrophosphokinase: BJG93_11065.
L-Lysine <=> N6-Hydroxy-L-lysine. L-Lysine + Oxygen + NADPH + H+ <=> N6-Hydroxy-L-lysine + NADP+ + H2O (R00448, EC 1.14.13.59). Catalysed by lysine N6-hydroxylase: BJG93_16680.
D-Lysine <=> 6-Amino-2-oxohexanoate. D-Lysine + 2-Oxo acid <=> 6-Amino-2-oxohexanoate + D-Amino acid (R02851, EC 2.6.1.21). Catalysed by D-alanine transaminase: BJG93_11420.
Delta1-Piperideine-2-carboxylate <=> L-Pipecolate. L-Pipecolate + NAD+ <=> Delta1-Piperideine-2-carboxylate + NADH + H+ (R02201, EC 1.5.1.1). Catalysed by 1-piperideine-2-carboxylate/1-pyrroline-2-carboxylate reductase [NAD(P)H]: BJG93_16945, BJG93_30575.
L-Serine <=> O-Acetyl-L-serine. L-Serine + Acetyl-CoA <=> O-Acetyl-L-serine + CoA (R00586, EC 2.3.1.30). Catalysed by serine O-acetyltransferase: cysE (BJG93_03255), BJG93_23230.
L-Serine <=> 5,10-Methylenetetrahydromethanopterin. L-Serine + 5,6,7,8-Tetrahydromethanopterin <=> 5,10-Methylenetetrahydromethanopterin + Glycine + H2O (R09099, EC 2.1.2.1). Catalysed by glycine hydroxymethyltransferase: BJG93_10245, BJG93_26830.
5,10-Methylenetetrahydromethanopterin <=> 5,10-Methenyltetrahydromethanopterin. 5,10-Methylenetetrahydromethanopterin + NADP+ <=> 5,10-Methenyltetrahydromethanopterin + NADPH (R08059, EC 1.5.1.-). Catalysed by methylene-tetrahydromethanopterin dehydrogenase: BJG93_19385.
2-Phospho-D-glycerate <=> 3-Phospho-D-glycerate (R01518, EC 5.4.2.11). Catalysed by 2,3-bisphosphoglycerate-dependent phosphoglycerate mutase: gpmA (BJG93_11305); 2,3-bisphosphoglycerate-dependent phosphoglycerate mutase: BJG93_15570.
alpha-D-Glucose 6-phosphate <=> beta-D-Fructose 6-phosphate (R02740, EC 5.3.1.9). Catalysed by glucose-6-phosphate isomerase: pgi.
Toluate <=> cis-1,2-Dihydroxy-4-methylcyclohexa-3,5-diene-1-carboxylate. Toluate + Oxygen + NADPH + H+ <=> cis-1,2-Dihydroxy-4-methylcyclohexa-3,5-diene-1-carboxylate + NADP+ (R05291, EC 1.14.12.-). Catalysed by benzoate/toluate 1,2-dioxygenase subunit alpha: benA; benzoate/toluate 1,2-dioxygenase subunit beta: benB; benzoate/toluate 1,2-dioxygenase reductase component: BJG93_32095.
cis-1,2-Dihydroxy-4-methylcyclohexa-3,5-diene-1-carboxylate <=> 4-Methylcatechol. cis-1,2-Dihydroxy-4-methylcyclohexa-3,5-diene-1-carboxylate + NADP+ <=> 4-Methylcatechol + CO2 + NADPH + H+ (R05293, EC 1.3.1.67). Catalysed by dihydroxycyclohexadiene carboxylate dehydrogenase: BJG93_32100.
Homogentisate <=> 4-Maleylacetoacetate. Homogentisate + Oxygen <=> 4-Maleylacetoacetate (R02519, EC 1.13.11.5). Catalysed by homogentisate 1,2-dioxygenase: hmgA (BJG93_10175), hmgA (BJG93_23965).
4-Maleylacetoacetate <=> 4-Fumarylacetoacetate (R03181, EC 5.2.1.2). Catalysed by maleylacetoacetate isomerase: maiA (BJG93_11125), maiA (BJG93_32545).
Benzene-1,2,4-triol <=> 2-Maleylacetate. Benzene-1,2,4-triol + Oxygen <=> 2-Maleylacetate (R03891, EC 1.13.11.37). Catalysed by hydroxyquinol 1,2-dioxygenase: BJG93_11795, BJG93_33880.
Benzene-1,2,4-triol <=> 3-Hydroxy-cis,cis-muconate. Benzene-1,2,4-triol + Oxygen <=> 3-Hydroxy-cis,cis-muconate (R04061, EC 1.13.11.37). Catalysed by hydroxyquinol 1,2-dioxygenase: BJG93_11795, BJG93_33880.
2,5-Dihydroxybenzoate <=> Maleylpyruvate. 2,5-Dihydroxybenzoate + Oxygen <=> Maleylpyruvate (R02656, EC 1.13.11.4). Catalysed by gentisate 1,2-dioxygenase: BJG93_04730.
3-Fumarylpyruvate <=> Fumarate + Pyruvate. 3-Fumarylpyruvate + H2O <=> Fumarate + Pyruvate (R01085, EC 3.7.1.20). Catalysed by fumarylpyruvate hydrolase: BJG93_11130.
4-Hydroxybenzoate <=> Phenol. 4-Hydroxybenzoate <=> Phenol + CO2 (R01238, EC 4.1.1.61). Catalysed by flavin prenyltransferase: BJG93_04775, BJG93_14590.
Phenol <=> Catechol. Phenol + Oxygen + NADPH + H+ <=> Catechol + NADP+ + H2O (R00815, EC 1.14.13.7). Catalysed by phenol 2-monooxygenase (NADPH): BJG93_30535.
3,4-Dihydroxybenzoate <=> 3-Carboxy-cis,cis-muconate. 3,4-Dihydroxybenzoate + Oxygen <=> 3-Carboxy-cis,cis-muconate (R01631, EC 1.13.11.3). Catalysed by protocatechuate 3,4-dioxygenase, alpha subunit: pcaG (BJG93_20645); protocatechuate 3,4-dioxygenase, beta subunit: pcaH (BJG93_20640).
Formate <=> CO2. Formate + NAD+ <=> H+ + CO2 + NADH (R00519, EC 1.17.1.9). Catalysed by formate dehydrogenase major subunit: fdhF (BJG93_01100), fdnG (BJG93_20325); formate dehydrogenase iron-sulfur subunit: BJG93_01105, fdxH (BJG93_20320); formate dehydrogenase subunit delta: BJG93_01095; formate dehydrogenase subunit gamma: BJG93_01110, BJG93_20315.
4-Hydroxybenzoate <=> 3,4-Dihydroxybenzoate. 4-Hydroxybenzoate + Oxygen + NADPH + H+ <=> 3,4-Dihydroxybenzoate + NADP+ + H2O (R01298, EC 1.14.13.2). Catalysed by p-hydroxybenzoate 3-monooxygenase: BJG93_04175.
Benzoyl-CoA <=> 2,3-Epoxy-2,3-dihydrobenzoyl-CoA. Benzoyl-CoA + NADPH + H+ + Oxygen <=> 2,3-Epoxy-2,3-dihydrobenzoyl-CoA + NADP+ + H2O (R09555, EC 1.14.13.208). Catalysed by benzoyl-CoA 2,3-epoxidase subunit A: boxA (BJG93_02495); benzoyl-CoA 2,3-epoxidase subunit B: boxB (BJG93_02490).
4-Hydroxybenzoate <=> 4-Hydroxybenzoyl-CoA. 4-Hydroxybenzoyl-CoA + H2O <=> 4-Hydroxybenzoate + CoA (R01301, EC 3.1.2.23). Catalysed by 4-hydroxybenzoyl-CoA thioesterase: BJG93_22135.
Benzoate <=> Benzoyl-CoA. ATP + Benzoate + CoA <=> AMP + Diphosphate + Benzoyl-CoA (R01422, EC 6.2.1.25). Catalysed by benzoate-CoA ligase: BJG93_02470.
Benzoate <=> (1R,6S)-1,6-Dihydroxycyclohexa-2,4-diene-1-carboxylate. Benzoate + NADPH + H+ + Oxygen <=> (1R,6S)-1,6-Dihydroxycyclohexa-2,4-diene-1-carboxylate + NADP+ (R05622, EC 1.14.12.10). Catalysed by benzoate/toluate 1,2-dioxygenase subunit alpha: benA; benzoate/toluate 1,2-dioxygenase subunit beta: benB; benzoate/toluate 1,2-dioxygenase reductase component: BJG93_32095.
Formylmethanofuran <=> Formate. Formylmethanofuran + H2O <=> Formate + Methanofuran (R08060, EC 1.2.7.12). Catalysed by formylmethanofuran dehydrogenase subunit A: BJG93_19515; formylmethanofuran dehydrogenase subunit B: BJG93_19510; formylmethanofuran dehydrogenase subunit C: BJG93_19525.
6-Hydroxynicotinate <=> 6-Oxo-1,4,5,6-tetrahydronicotinate. 6-Hydroxynicotinate + Reduced ferredoxin <=> 6-Oxo-1,4,5,6-tetrahydronicotinate + Oxidized ferredoxin (R03164, EC 1.3.7.1). Catalysed by 6-hydroxynicotinate reductase: BJG93_23380.
6-Oxo-1,4,5,6-tetrahydronicotinate <=> 2-Formylglutarate. 6-Oxo-1,4,5,6-tetrahydronicotinate + 2 H2O <=> 2-Formylglutarate + Ammonia (R07984, EC 3.5.2.18). Catalysed by enamidase: BJG93_23415.
Formaldehyde <=> Formate. Formaldehyde + NAD+ + H2O <=> Formate + NADH + H+ (R00604, EC 1.2.1.46). Catalysed by glutathione-independent formaldehyde dehydrogenase: fdhA (BJG93_26840).
S-(Hydroxymethyl)glutathione <=> S-Formylglutathione. S-(Hydroxymethyl)glutathione + NAD+ <=> S-Formylglutathione + NADH + H+ (R06983, EC 1.1.1.284). Catalysed by S-(hydroxymethyl)glutathione dehydrogenase / alcohol dehydrogenase: BJG93_16055.
S-Formylglutathione <=> Formate. S-Formylglutathione + H2O <=> Formate + Glutathione (R00527, EC 3.1.2.12). Catalysed by S-formylglutathione hydrolase: fghA (BJG93_16060).
Formaldehyde <=> 5,10-Methylenetetrahydromethanopterin. 5,6,7,8-Tetrahydromethanopterin + Formaldehyde <=> 5,10-Methylenetetrahydromethanopterin + H2O (R08058, EC 4.2.1.147). Catalysed by 5,6,7,8-tetrahydromethanopterin hydro-lyase: fae (BJG93_19410).
Methylamine <=> N-Methyl-L-glutamate. Methylamine + L-Glutamate <=> Ammonia + N-Methyl-L-glutamate (R01586, EC 2.1.1.21). Catalysed by methylamine---glutamate N-methyltransferase subunit A: BJG93_31235; methylamine---glutamate N-methyltransferase subunit B: BJG93_31230; methylamine---glutamate N-methyltransferase subunit C: BJG93_31225.
3-Cresol <=> 2,3-Dihydroxytoluene. 3-Cresol + Oxygen + NADPH + H+ <=> 2,3-Dihydroxytoluene + NADP+ + H2O (R03566, EC 1.14.13.7). Catalysed by phenol 2-monooxygenase (NADPH): BJG93_30535.
3-Hydroxybenzaldehyde <=> 3-Hydroxybenzoate. 3-Hydroxybenzaldehyde + NAD+ + H2O <=> 3-Hydroxybenzoate + NADH + H+ (R07667, EC 1.2.1.28). Catalysed by benzaldehyde dehydrogenase (NAD): BJG93_33870.
4-Cresol <=> 4-Hydroxybenzaldehyde. 4-Cresol + 4 Oxidized azurin + H2O <=> 4-Hydroxybenzaldehyde + 4 Reduced azurin + 4 H+ (R02675, EC 1.17.9.1). Catalysed by 4-cresol dehydrogenase (hydroxylating) flavoprotein subunit: BJG93_06750.
4-Hydroxybenzaldehyde <=> 4-Hydroxybenzoate. 4-Hydroxybenzaldehyde + NAD+ + H2O <=> 4-Hydroxybenzoate + NADH + H+ (R01293, EC 1.2.1.28). Catalysed by benzaldehyde dehydrogenase (NAD): BJG93_33870.
D-Gluconic acid <=> 6-Phospho-D-gluconate. ATP + D-Gluconic acid <=> ADP + 6-Phospho-D-gluconate (R01737, EC 2.7.1.12). Catalysed by gluconokinase: BJG93_15475.
D-Gluconic acid <=> 2-Keto-D-gluconic acid. D-Gluconic acid + NADP+ <=> 2-Keto-D-gluconic acid + NADPH + H+ (R01739, EC 1.1.1.215). Catalysed by glyoxylate/hydroxypyruvate/2-ketogluconate reductase: BJG93_01535, BJG93_03990.
2-Dehydro-3-deoxy-D-gluconate <=> (4S)-4,6-Dihydroxy-2,5-dioxohexanoate. 2-Dehydro-3-deoxy-D-gluconate + NAD+ <=> (4S)-4,6-Dihydroxy-2,5-dioxohexanoate + NADH + H+ (R01542, EC 1.1.1.127). Catalysed by 2-dehydro-3-deoxy-D-gluconate 5-dehydrogenase: kduD (BJG93_04220).
L-Aspartate 4-semialdehyde <=> (2S,4S)-4-Hydroxy-2,3,4,5-tetrahydrodipicolinate. L-Aspartate 4-semialdehyde + Pyruvate <=> (2S,4S)-4-Hydroxy-2,3,4,5-tetrahydrodipicolinate + H2O (R10147, EC 4.3.3.7). Catalysed by 4-hydroxy-tetrahydrodipicolinate synthase: dapA (BJG93_03095).
5-Hydroxyectoine <=> (2S,3S)-2-Acetamido-3-hydroxy-4-aminobutyrate. 5-Hydroxyectoine + H2O <=> (2S,3S)-2-Acetamido-3-hydroxy-4-aminobutyrate (R13638, EC 3.5.4.44). Catalysed by ectoine hydrolase: doeA.
(2S,3S)-2-Acetamido-3-hydroxy-4-aminobutyrate <=> 4-Amino-L-allothreonine. (2S,3S)-2-Acetamido-3-hydroxy-4-aminobutyrate + H2O <=> 4-Amino-L-allothreonine + Acetate (R13639, EC 3.5.1.125). Catalysed by N2-acetyl-L-2,4-diaminobutanoate deacetylase: doeB.
3-Hydroxypimeloyl-CoA <=> 3-Oxopimeloyl-CoA. 3-Hydroxypimeloyl-CoA + NAD+ <=> 3-Oxopimeloyl-CoA + NADH + H+ (R05305, EC 1.1.1.35). Catalysed by 3-hydroxyacyl-CoA dehydrogenase: BJG93_02435, BJG93_05210, BJG93_10745, BJG93_33995.
3-Oxopimeloyl-CoA <=> Glutaryl-CoA. 3-Oxopimeloyl-CoA + CoA <=> Glutaryl-CoA + Acetyl-CoA (R05586, EC 2.3.1.16). Catalysed by acetyl-CoA acyltransferase: BJG93_10740.
Xanthine <=> Urate. Xanthine + NAD+ + H2O <=> Urate + NADH + H+ (R02103, EC 1.17.1.4). Catalysed by xanthine dehydrogenase YagR molybdenum-binding subunit: BJG93_18635, BJG93_26565; xanthine dehydrogenase YagS FAD-binding subunit: BJG93_18630, BJG93_26560; xanthine dehydrogenase small subunit: xdhA (BJG93_01035), xdhA (BJG93_10020); xanthine dehydrogenase large subunit: xdhB (BJG93_01030), xdhB (BJG93_10015); xanthine dehydrogenase YagT iron-sulfur-binding subunit: BJG93_18625, BJG93_26555.
5-Hydroxyisourate <=> 5-Hydroxy-2-oxo-4-ureido-2,5-dihydro-1H-imidazole-5-carboxylate. 5-Hydroxyisourate + H2O <=> 5-Hydroxy-2-oxo-4-ureido-2,5-dihydro-1H-imidazole-5-carboxylate (R06601, EC 3.5.2.17). Catalysed by 5-hydroxyisourate hydrolase: uraH (BJG93_03810).
(S)-Allantoin <=> Allantoate. (S)-Allantoin + H2O <=> Allantoate (R02425, EC 3.5.2.5). Catalysed by allantoinase: puuE (BJG93_03780).
Allantoate <=> (S)-Ureidoglycolate + Urea. Allantoate + H2O <=> (S)-Ureidoglycolate + Urea (R02422, EC 3.5.3.4). Catalysed by allantoicase: alc (BJG93_03790), alc (BJG93_15395).
Urea <=> HCO3- + Ammonia. Urea + 2 H2O <=> HCO3- + 2 Ammonia (R13420, EC 3.5.1.5). Catalysed by urease subunit alpha: ureC (BJG93_09410); urease subunit beta: BJG93_09405; urease subunit gamma: ureA (BJG93_09400).
Ammonia <=> L-Glutamine. ATP + L-Glutamate + Ammonia <=> ADP + Orthophosphate + L-Glutamine (R00253, EC 6.3.1.2). Catalysed by glutamine synthetase: glnA (BJG93_02810), glnA (BJG93_17740), BJG93_24600, glnT (BJG93_31240).
(S)-Allantoin <=> (R)(-)-Allantoin (R03925, EC 5.1.99.3). Catalysed by allantoin racemase: BJG93_03775.
Acrylic acid <=> Acrylamide. Acrylic acid + Ammonia <=> Acrylamide + H2O (R05551, EC 3.5.1.4). Catalysed by amidase: BJG93_05505, BJG93_12045, BJG93_25245, BJG93_25265.
Sulfate <=> Adenylyl sulfate. ADP + Sulfate <=> Orthophosphate + Adenylyl sulfate (R00530, EC 2.7.7.5). Catalysed by sulfate adenylyltransferase (ADP) / ATP adenylyltransferase: BJG93_28770.
3'-Phosphoadenylyl sulfate <=> Adenylyl sulfate. 3'-Phosphoadenylyl sulfate + H2O <=> Adenylyl sulfate + Orthophosphate (R00508, EC 3.1.3.7). Catalysed by 3'(2'), 5'-bisphosphate nucleotidase: BJG93_29500.
S-Sulfanylglutathione <=> Sulfite. S-Sulfanylglutathione + Oxygen + H2O <=> Glutathione + Sulfite (R08678, EC 1.13.11.18). Catalysed by sulfur dioxygenase: BJG93_22210.
3-Oxoadipate <=> 2-Maleylacetate. 3-Oxoadipate + NAD+ <=> 2-Maleylacetate + NADH + H+ (R02988, EC 1.3.1.32). Catalysed by maleylacetate reductase: BJG93_11800, BJG93_33885.
3-Oxoadipate <=> 2-Maleylacetate. 3-Oxoadipate + NADP+ <=> 2-Maleylacetate + NADPH + H+ (R02989, EC 1.3.1.32). Catalysed by maleylacetate reductase: BJG93_11800, BJG93_33885.
3-Oxoadipate <=> 3-Oxoadipyl-CoA. Succinyl-CoA + 3-Oxoadipate <=> Succinate + 3-Oxoadipyl-CoA (R02990, EC 2.8.3.6). Catalysed by 3-oxoadipate CoA-transferase, alpha subunit: BJG93_23330; 3-oxoadipate CoA-transferase, beta subunit: BJG93_23335.
Methanethiol <=> Hydrogen sulfide. Methanethiol + Oxygen + H2O <=> Hydrogen sulfide + Formaldehyde + Hydrogen peroxide (R01851, EC 1.8.3.4). Catalysed by methanethiol oxidase: BJG93_19210.
Anthranilate <=> Anthraniloyl-CoA. ATP + Anthranilate + CoA <=> AMP + Diphosphate + Anthraniloyl-CoA (R00982, EC 6.2.1.32). Catalysed by 2-aminobenzoate-CoA ligase: BJG93_22125.
Anthraniloyl-CoA <=> 2-Amino-5-oxocyclohex-1-enecarbonyl-CoA. Anthraniloyl-CoA + Oxygen + 2 NADH + 2 H+ <=> 2-Amino-5-oxocyclohex-1-enecarbonyl-CoA + H2O + 2 NAD+ (R03998, EC 1.14.13.40). Catalysed by anthraniloyl-CoA monooxygenase: BJG93_22160.
Anthraniloyl-CoA <=> 2-Amino-5-oxocyclohex-1-enecarbonyl-CoA. Anthraniloyl-CoA + Oxygen + 2 NADPH + 2 H+ <=> 2-Amino-5-oxocyclohex-1-enecarbonyl-CoA + H2O + 2 NADP+ (R03999, EC 1.14.13.40). Catalysed by anthraniloyl-CoA monooxygenase: BJG93_22160.
Nitrogen <=> Ammonia. 16 ATP + Nitrogen + 8 Reduced ferredoxin + 8 H+ + 16 H2O <=> 16 Orthophosphate + 16 ADP + 8 Oxidized ferredoxin + 2 Ammonia + Hydrogen (R05185, EC 1.18.6.1). Catalysed by nitrogenase molybdenum-iron protein alpha chain: nifD; nitrogenase iron protein NifH: nifH; nitrogenase molybdenum-iron protein beta chain: nifK.
Thiosulfate <=> Sulfite. Thiosulfate + Cyanide ion <=> Sulfite + Thiocyanate (R01931, EC 2.8.1.1). Catalysed by thiosulfate/3-mercaptopyruvate sulfurtransferase: BJG93_20725.
Parapyruvate <=> Pyruvate. Parapyruvate <=> 2 Pyruvate (R00008, EC 4.1.3.17). Catalysed by 4-hydroxy-4-methyl-2-oxoglutarate aldolase: BJG93_04545, BJG93_04550, BJG93_04555, ligK (BJG93_19080).
D-Glucose 1-phosphate <=> UDP-glucose. UTP + D-Glucose 1-phosphate <=> Diphosphate + UDP-glucose (R00289, EC 2.7.7.9). Catalysed by UTP--glucose-1-phosphate uridylyltransferase: galU (BJG93_02145), galU (BJG93_04945), galU (BJG93_27065).
UDP-glucose <=> UDP-glucuronate. UDP-glucose + H2O + 2 NAD+ <=> UDP-glucuronate + 2 NADH + 2 H+ (R00286, EC 1.1.1.22). Catalysed by UDPglucose 6-dehydrogenase: BJG93_01205, BJG93_05065.
4-Carboxy-4-hydroxy-2-oxoadipate <=> Pyruvate + Oxaloacetate. 4-Carboxy-4-hydroxy-2-oxoadipate <=> Oxaloacetate + Pyruvate (R00350, EC 4.1.3.17). Catalysed by 4-hydroxy-4-methyl-2-oxoglutarate aldolase: BJG93_04545, BJG93_04550, BJG93_04555, ligK.
O-Phospho-L-serine <=> L-Serine. O-Phospho-L-serine + H2O <=> L-Serine + Orthophosphate (R00582, EC 3.1.3.3). Catalysed by phosphoserine phosphatase: serB (BJG93_05720).
(R)-Lactate <=> Pyruvate. (R)-Lactate + NAD+ <=> Pyruvate + NADH + H+ (R00704, EC 1.1.1.28). Catalysed by D-lactate dehydrogenase: BJG93_06540, BJG93_10135.
Ethanol <=> Acetaldehyde. Ethanol + NADP+ <=> Acetaldehyde + NADPH + H+ (R00746, EC 1.1.1.2). Catalysed by alcohol dehydrogenase (NADP+): BJG93_16925, BJG93_32555.
Ethanol <=> Acetaldehyde. Ethanol + NAD+ <=> Acetaldehyde + NADH + H+ (R00754, EC 1.1.1.1). Catalysed by S-(hydroxymethyl)glutathione dehydrogenase / alcohol dehydrogenase: BJG93_16055; alcohol dehydrogenase, propanol-preferring: BJG93_28275.
D-Fructose 1-phosphate <=> Glycerone phosphate. D-Fructose 1-phosphate <=> Glycerone phosphate + D-Glyceraldehyde (R02568, EC 4.1.2.13). Catalysed by fructose-bisphosphate aldolase, class I: BJG93_26630; fructose-bisphosphate aldolase, class II: fba.
alpha-D-Glucose <=> beta-D-Glucose (R01602, EC 5.1.3.3). Catalysed by aldose 1-epimerase: BJG93_12075, BJG93_15315, BJG93_20595.
beta-D-Glucose <=> D-Glucono-1,5-lactone. beta-D-Glucose + NAD+ <=> D-Glucono-1,5-lactone + NADH + H+ (R01520, EC 1.1.1.47). Catalysed by glucose 1-dehydrogenase: BJG93_22770.
D-Glucono-1,5-lactone <=> D-Gluconic acid. D-Glucono-1,5-lactone + H2O <=> D-Gluconic acid (R01519, EC 3.1.1.17). Catalysed by gluconolactonase: BJG93_23185, BJG93_30060.
beta-D-Glucose <=> D-Glucono-1,5-lactone. beta-D-Glucose + NADP+ <=> D-Glucono-1,5-lactone + NADPH + H+ (R01521, EC 1.1.1.47). Catalysed by glucose 1-dehydrogenase: BJG93_22770.
beta-D-Glucose <=> beta-D-Glucose 6-phosphate. ATP + beta-D-Glucose <=> ADP + beta-D-Glucose 6-phosphate (R01600, EC 2.7.1.2). Catalysed by glucokinase: BJG93_09030.
beta-D-Glucose <=> beta-D-Glucose 6-phosphate. Polyphosphate + beta-D-Glucose <=> Polyphosphate + beta-D-Glucose 6-phosphate (R02187, EC 2.7.1.63). Catalysed by polyphosphate glucokinase: BJG93_21960.
alpha-D-Glucose <=> alpha-D-Glucose 6-phosphate. ATP + alpha-D-Glucose <=> ADP + alpha-D-Glucose 6-phosphate (R01786, EC 2.7.1.2). Catalysed by glucokinase: BJG93_09030.
alpha-D-Glucose <=> alpha-D-Glucose 6-phosphate. Polyphosphate + alpha-D-Glucose <=> Polyphosphate + alpha-D-Glucose 6-phosphate (R02189, EC 2.7.1.63). Catalysed by polyphosphate glucokinase: BJG93_21960.
D-Glucose 1-phosphate <=> alpha-D-Glucose 6-phosphate (R00959, EC 5.4.2.2). Catalysed by phosphomannomutase / phosphoglucomutase: BJG93_09565.
Butanoyl-CoA <=> Crotonoyl-CoA. Butanoyl-CoA + NAD+ <=> Crotonoyl-CoA + NADH + H+ (R01171, EC 1.3.1.44). Catalysed by enoyl-[acyl-carrier protein] reductase / trans-2-enoyl-CoA reductase (NAD+): BJG93_04860.
Butanoyl-CoA <=> Crotonoyl-CoA. Butanoyl-CoA + FAD <=> FADH2 + Crotonoyl-CoA (R01175, EC 1.3.8.1). Catalysed by butyryl-CoA dehydrogenase: BJG93_11615.
myo-Inositol <=> 2,4,6/3,5-Pentahydroxycyclohexanone. myo-Inositol + NAD+ <=> 2,4,6/3,5-Pentahydroxycyclohexanone + NADH + H+ (R01183, EC 1.1.1.18). Catalysed by myo-inositol 2-dehydrogenase / D-chiro-inositol 1-dehydrogenase: iolG (BJG93_02130), BJG93_02135.
2,4,6/3,5-Pentahydroxycyclohexanone <=> 3D-3,5/4-Trihydroxycyclohexane-1,2-dione. 2,4,6/3,5-Pentahydroxycyclohexanone <=> 3D-3,5/4-Trihydroxycyclohexane-1,2-dione + H2O (R02782, EC 4.2.1.44). Catalysed by inosose dehydratase: iolE (BJG93_02095).
3D-3,5/4-Trihydroxycyclohexane-1,2-dione <=> 5-Deoxy-D-glucuronate. 3D-3,5/4-Trihydroxycyclohexane-1,2-dione + H2O <=> 5-Deoxy-D-glucuronate (R08603, EC 3.7.1.22). Catalysed by 3D-(3,5/4)-trihydroxycyclohexane-1,2-dione acylhydrolase (decyclizing): iolD (BJG93_02100).
5-Deoxy-D-glucuronate <=> 2-Deoxy-5-keto-D-gluconic acid (R08503, EC 5.3.1.30). Catalysed by 5-deoxy-glucuronate isomerase: iolB (BJG93_02090).
2-Deoxy-5-keto-D-gluconic acid <=> 2-Deoxy-5-keto-D-gluconic acid 6-phosphate. 2-Deoxy-5-keto-D-gluconic acid + ATP <=> 2-Deoxy-5-keto-D-gluconic acid 6-phosphate + ADP (R05661, EC 2.7.1.92). Catalysed by 5-dehydro-2-deoxygluconokinase: iolC (BJG93_02105).
Benzoyl phosphate <=> Benzoate. Benzoyl phosphate + H2O <=> Benzoate + Orthophosphate (R01421, EC 3.6.1.7). Catalysed by acylphosphatase: BJG93_21615.

The pathway described above: Microbial metabolism in diverse environments - Paraburkholderia sprentiae
KEGG pathway pspw01120
